Lysine biosynthesis in Bacillus subtilis (strain BSn5)
Subsystem of Path2Models BMID000000140379, a genome-scale metabolic model of Bacillus subtilis (strain BSn5). It holds 18 reactions and 29 genes.
The model assigns no subsystems; reactions are grouped by the KEGG pathway of their KEGG reaction, so a group may be only a fragment of its pathway. Arrows are two-way because the pipeline did not curate directions.

- ATP + L-aspartate(1-) <=> 4-phosphonato-L-aspartic acid(2-) + ADP in the intracellular. ATP:L-aspartate 4-phosphotransferase (EC 2.7.2.4), encoded by BSn5_05065 or BSn5_13500 or BSn5_20495 or MetaCyc_GHCY_1007_MONOMER or MetaCyc_GHCY_2752_MONOMER or MetaCyc_GHCY_4179_MONOMER.
- H(+) + 4-phosphonato-L-aspartic acid(2-) + NADPH <=> L-aspartate 4-semialdehyde + NADP(+) + phosphate in the intracellular. L-Aspartate-4-semialdehyde:NADP+ oxidoreductase (phosphorylating) (EC 1.2.1.11), encoded by BSn5_20490 or MetaCyc_GHCY_4178_MONOMER.
- H(+) + NADH(2-) + L-aspartate 4-semialdehyde <=> L-homoserine zwitterion + NAD(+) in the intracellular. L-Homoserine:NAD+ oxidoreductase (EC 1.1.1.3), encoded by BSn5_07020.
- H(+) + L-aspartate 4-semialdehyde + NADPH <=> L-homoserine zwitterion + NADP(+) in the intracellular. L-homoserine:NADP+ oxidoreductase (EC 1.1.1.3), encoded by BSn5_07020 or MetaCyc_GHCY_1427_MONOMER.
- H(+) + NADPH + (S)-2,3-dihydrodipicolinate <=> (S)-2,3,4,5-tetrahydrodipicolinate(2-) + NADP(+) in the intracellular. 2,3,4,5-Tetrahydrodipicolinate:NADP+ oxidoreductase (EC 1.3.1.26), encoded by BSn5_01720.
- H(+) + LysW-gamma-L-alpha-aminoadipyl 6-phosphate + NADPH <=> 2 H(+) + LysW-gamma-L-alpha-aminoadipate 6-semialdehyde + NADP(+) + phosphate in the intracellular. LysW-gamma-L-alpha-aminoadipate 6-semialdehyde:NADP+ 6-oxidoreductase (phosphorylating) (EC 1.2.1.-), encoded by BSn5_10055.
- H(+) + NADH(2-) + (S)-2,3-dihydrodipicolinate <=> (S)-2,3,4,5-tetrahydrodipicolinate(2-) + NAD(+) in the intracellular. 2,3,4,5-Tetrahydrodipicolinate:NAD+ oxidoreductase (EC 1.3.1.26), encoded by BSn5_01720.
- H2O + acetyl-CoA(4-) + (S)-2,3,4,5-tetrahydrodipicolinate(2-) <=> CoA + (S)-2-acetamido-6-oxopimelate(2-) in the intracellular. Acetyl-CoA:L-2,3,4,5-tetrahydrodipicolinate N2-acetyltransferase (EC 2.3.1.89), encoded by BSn5_19160 or MetaCyc_GHCY_3912_MONOMER.
- (S)-2-acetamido-6-oxopimelate(2-) + L-glutamate <=> N-acetyl-LL-2,6-diaminopimelate(1-) + 2-oxoglutarate in the intracellular. R04467 (EC 2.6.1.-), encoded by BSn5_19070.
- acetate + (2S,6S)-2,6-diaminopimelic acid dizwitterion <=> N-acetyl-LL-2,6-diaminopimelate(1-) + H2O in the intracellular. N6-Acetyl-LL-2,6-diaminoheptanedioate amidohydrolase (EC 3.5.1.47), encoded by BSn5_19165 or MetaCyc_GHCY_3913_MONOMER.
- H(+) + H2O + (S)-2,3,4,5-tetrahydrodipicolinate(2-) <=> (S)-2-amino-6-oxopimelate in the intracellular. R04336 (EC 3.5.99.-), no gene assigned.
- pyruvate + L-aspartate 4-semialdehyde <=> H(+) + H2O + (4S)-4-hydroxy-2,3,4,5-tetrahydro-(2S)-dipicolinate in the intracellular. L-aspartate-4-semialdehyde hydro-lyase [adding pyruvate and cyclizing; (2S,4S)-4-hydroxy-2,3,4,5-tetrahydrodipicolinate-forming] (EC 4.3.3.-, 4.3.3.7), encoded by BSn5_20500 or MetaCyc_GHCY_4180_MONOMER.
- H(+) + UDP-N-acetylmuramoyl-L-alanyl-D-glutamyl-6-carboxy-L-lysyl-D-alanyl-D-alanine + ADP + phosphate <=> UDP-N-acetylmuramoyl-L-alanyl-D-gamma-glutamyl-meso-2,6-diaminoheptanedioate(4-) + ATP + D-alanyl-D-alanine in the intracellular. UDP-N-acetylmuramoyl-L-alanyl-D-glutamyl-meso-2,6-diaminoheptanedioate:D-alanyl-D-alanine ligase(ADP-forming) (EC 6.3.2.10, 6.3.2.15), encoded by BSn5_13915 or MetaCyc_GHCY_2833_MONOMER.
- H(+) + UDP-N-acetylmuramoyl-L-alanyl-D-gamma-glutamyl-meso-2,6-diaminoheptanedioate(4-) + ADP + phosphate <=> ATP + meso-2,6-diaminopimelic acid dizwitterion + UDP-N-acetylmuramoyl-L-alanyl-D-glutamate(4-) in the intracellular. UDP-N-acetylmuramoyl-L-alanyl-D-glutamate:(L)-meso-2,6-diaminoheptanedioate gamma-ligase (ADP-forming) (EC 6.3.2.13), encoded by BSn5_19690 or MetaCyc_GHCY_4018_MONOMER.
- (2S,6S)-2,6-diaminopimelic acid dizwitterion <=> meso-2,6-diaminopimelic acid dizwitterion in the intracellular. LL-2,6-Diaminoheptanedioate 2-epimerase (EC 5.1.1.7), encoded by BSn5_06975 or MetaCyc_GHCY_1418_MONOMER.
- H(+) + meso-2,6-diaminopimelic acid dizwitterion <=> CO(2) + L-lysinium(1+) in the intracellular. meso-2,6-diaminoheptanedioate carboxy-lyase (L-lysine-forming) (EC 4.1.1.20), encoded by BSn5_02195 or MetaCyc_GHCY_437_MONOMER.
- succinate(2-) + (2S,6S)-2,6-diaminopimelic acid dizwitterion <=> N-(3-carboxylatopropionyl)-LL-2,6-diaminopimelate(2-) + H2O in the intracellular. N-Succinyl-LL-2,6-diaminoheptanedioate amidohydrolase (EC 3.5.1.18), encoded by BSn5_05840.
- H2O + but-1-ene-1,2,4-tricarboxylate <=> (2R)-homocitrate in the intracellular. 2-Hydroxybutane-1,2,4-tricarboxylate hydro-lyase (EC 4.2.1.114, 4.2.1.36, 4.2.1.79), encoded by BSn5_00330.

Genes: BSn5_05065, BSn5_13500, BSn5_20495, MetaCyc_GHCY_1007_MONOMER, MetaCyc_GHCY_2752_MONOMER, MetaCyc_GHCY_4179_MONOMER, BSn5_20490, MetaCyc_GHCY_4178_MONOMER, BSn5_07020, MetaCyc_GHCY_1427_MONOMER, BSn5_13915, MetaCyc_GHCY_2833_MONOMER, BSn5_20500, MetaCyc_GHCY_4180_MONOMER, BSn5_01720, BSn5_19160, MetaCyc_GHCY_3912_MONOMER, BSn5_19070, BSn5_19165, MetaCyc_GHCY_3913_MONOMER, BSn5_05840, BSn5_06975, MetaCyc_GHCY_1418_MONOMER, BSn5_02195, MetaCyc_GHCY_437_MONOMER, BSn5_19690, MetaCyc_GHCY_4018_MONOMER, BSn5_00330, BSn5_10055